One subsystem of Lactobacillus crustorum JCM 15951 (Tjmoutinho/Lactobacillus), a genome-scale metabolic model of Companilactobacillus crustorum: 4 reactions and 2 genes.
The model file names no subsystems; reactions are grouped by the subsystem or pathway that their identifiers have in BiGG, VMH, KEGG or MetaCyc, so a group may be only a fragment of its pathway.

reaction | equation | compartment | EC | gene rule | PMID
L-Isoleucine:2-oxoglutarate aminotransferase | 2-Oxoglutarate + L-Isoleucine ⇌ L-Glutamate + 3MOP | cytosol | 2.6.1.42 | 1423737_._3_._peg_._595 | -
L-Valine:2-oxoglutarate aminotransferase | 2-Oxoglutarate + L-Valine ⇌ L-Glutamate + 3-Methyl-2-oxobutanoate | cytosol | 2.6.1.42, 2.6.1.6 | 1423737_._3_._peg_._595 | -
L-Leucine:2-oxoglutarate aminotransferase | 2-Oxoglutarate + L-Leucine ⇌ L-Glutamate + 4MOP | cytosol | 2.6.1.42, 2.6.1.6, 2.6.1.67 | 1423737_._3_._peg_._595 | -
acetyl-CoA:propanoyl-CoA 2-C-acetyltransferase | Acetyl-CoA + Propionyl-CoA ⇌ CoA + 2-Methylacetoacetyl-CoA | cytosol | 2.3.1.16, 2.3.1.9 | 1423737_._3_._peg_._509 | -

Genes: 1423737_._3_._peg_._595, 1423737_._3_._peg_._509

Subsystem: Valine, leucine and isoleucine degradation